One subsystem of Path2Models BMID000000141369, a genome-scale metabolic model of Clostridium perfringens (strain SM101 / Type A): 23 reactions and 23 genes.
The model assigns no subsystems; reactions are grouped by the KEGG pathway of their KEGG reaction, so a group may be only a fragment of its pathway. Arrows are two-way because the pipeline did not curate directions.

1. Butanoyl-CoA:oxygen 2-oxidoreductase, EC 1.3.3.6, 1.3.8.1, 1.3.8.7, 1.3.99.-, 1.3.99.2, 1.3.99.3
   H(+) + crotonoyl-CoA(4-) + FADH2 ⇌ H(+) + butanoyl-CoA + FAD  (intracellular)
   Genes: CPR_2286

2. Butanoyl-CoA:(acceptor) 2,3-oxidoreductase, EC 1.3.1.44, 1.3.8.1, 1.3.99.2
   H(+) + NADH(2-) + crotonoyl-CoA(4-) ⇌ butanoyl-CoA + NAD(+)  (intracellular)
   Genes: CPR_2286

3. butanoyl-CoA:phosphate butanoyltransferase, EC 2.3.1.19
   CoA + butanoyl phosphate(2-) ⇌ butanoyl-CoA + phosphate  (intracellular)
   Genes: CPR_2343 or MetaCyc_GI76_2357_MONOMER

4. butanal:NAD+ oxidoreductase (CoA-acylating), EC 1.2.1.10, 1.2.1.57
   H(+) + NADH(2-) + butanoyl-CoA ⇌ butanal + CoA + NAD(+)  (intracellular)
   Genes: CPR_2540

5. R03544, EC 1.1.1.-
   H(+) + NADH(2-) + butanal ⇌ butan-1-ol + NAD(+)  (intracellular)
   Genes: CPR_0842 or CPR_1265 or MetaCyc_GI76_861_MONOMER

6. R03545, EC 1.1.1.-
   H(+) + butanal + NADPH ⇌ butan-1-ol + NADP(+)  (intracellular)
   Genes: CPR_0842 or CPR_1265 or MetaCyc_GI76_1280_MONOMER

7. (S)-3-Hydroxybutanoyl-CoA:NADP+ oxidoreductase, EC 1.1.1.157, 1.1.1.35
   H(+) + acetoacetyl-CoA(4-) + NADPH ⇌ (S)-3-hydroxybutanoyl-CoA(4-) + NADP(+)  (intracellular)
   Genes: CPR_2283

8. (S)-3-Hydroxybutanoyl-CoA hydro-lyase, EC 4.2.1.-, 4.2.1.116, 4.2.1.17, 4.2.1.55
   H2O + crotonoyl-CoA(4-) ⇌ (S)-3-hydroxybutanoyl-CoA(4-)  (intracellular)
   Genes: CPR_2287 or MetaCyc_GI76_2301_MONOMER

9. (S)-3-Hydroxybutanoyl-CoA:NAD+ oxidoreductase, EC 1.1.1.157, 1.1.1.211, 1.1.1.35
   H(+) + NADH(2-) + acetoacetyl-CoA(4-) ⇌ (S)-3-hydroxybutanoyl-CoA(4-) + NAD(+)  (intracellular)
   Genes: CPR_2283

10. 4-Hydroxybutanoate:NAD+ oxidoreductase, EC 1.1.1.61
   H(+) + NADH(2-) + 4-oxobutanoate ⇌ 4-hydroxybutyrate + NAD(+)  (intracellular)
   Genes: CPR_0507 or MetaCyc_GI76_524_MONOMER

11. acetyl-CoA: 4-hydroxybutanoate CoA transferase, EC 2.8.3.-
   acetyl-CoA(4-) + 4-hydroxybutyrate ⇌ 4-hydroxybutyryl-CoA(4-) + acetate  (intracellular)

12. 4-hydroxybutanoyl-CoA hydro-lyase, EC 4.2.1.120
   H2O + vinylacetyl-CoA(4-) ⇌ 4-hydroxybutyryl-CoA(4-)  (intracellular)

13. Butanoyl-CoA:acetate CoA-transferase, EC 2.8.3.8
   acetyl-CoA(4-) + butyrate ⇌ butanoyl-CoA + acetate  (intracellular)

14. butanal:NADP+ oxidoreductase (CoA-acylating), EC 1.2.1.10, 1.2.1.57
   H(+) + butanoyl-CoA + NADPH ⇌ butanal + CoA + NADP(+)  (intracellular)
   Genes: MetaCyc_GI76_2557_MONOMER

15. butanoyl-CoA:NADP+ 2,3-oxidoreductase, EC 1.3.1.86
   H(+) + crotonoyl-CoA(4-) + NADPH ⇌ butanoyl-CoA + NADP(+)  (intracellular)
   Genes: MetaCyc_GI76_2300_MONOMER

16. Acetyl-CoA:acetyl-CoA C-acetyltransferase, EC 2.3.1.16, 2.3.1.9
   CoA + acetoacetyl-CoA(4-) ⇌ 2 acetyl-CoA(4-)  (intracellular)
   Genes: CPR_2170

17. Acetyl-CoA:formate C-acetyltransferase, EC 1.97.1.4, 2.3.1.54
   CoA + pyruvate ⇌ acetyl-CoA(4-) + formate  (intracellular)
   Genes: CPR_1169 or MetaCyc_GI76_1185_MONOMER

18. pyruvate:ferredoxin 2-oxidoreductase (CoA-acetylating), EC 1.2.7.-, 1.2.7.1
   H(+) + CO(2) + reduced ferredoxin + acetyl-CoA(4-) ⇌ CoA + oxidized ferredoxin + pyruvate  (intracellular)
   Genes: CPR_2032 or CPR_1169

19. L-glutamate 1-carboxy-lyase (4-aminobutanoate-forming), EC 4.1.1.15, 4.1.1.19
   H(+) + L-glutamate ⇌ CO(2) + 4-aminobutanoate  (intracellular)
   Genes: CPR_2029 or MetaCyc_GI76_2040_MONOMER

20. 4-aminobutanoate:2-oxoglutarate aminotransferase, EC 2.6.1.19
   4-oxobutanoate + L-glutamate ⇌ 4-aminobutanoate + 2-oxoglutarate  (intracellular)

21. (3R)-3-Hydroxybutanoyl-CoA hydro-lyase, EC 1.1.1.36, 4.2.1.55
   H2O + crotonoyl-CoA(4-) ⇌ (R)-3-hydroxybutanoyl-CoA(4-)  (intracellular)
   Genes: CPR_2287 or MetaCyc_GI76_2301_MONOMER

22. ATP:butanoate 1-phosphotransferase, EC 2.7.2.7
   ATP + butyrate ⇌ butanoyl phosphate(2-) + ADP  (intracellular)
   Genes: CPR_2342 or MetaCyc_GI76_2356_MONOMER

23. Vinylacetyl-CoA delta3-delta2-isomerase, EC 5.3.3.3
   crotonoyl-CoA(4-) ⇌ vinylacetyl-CoA(4-)  (intracellular)

Genes: CPR_2286, CPR_2170, CPR_2029, MetaCyc_GI76_2040_MONOMER, CPR_2283, CPR_1169, MetaCyc_GI76_1185_MONOMER, CPR_2287, MetaCyc_GI76_2301_MONOMER, CPR_0507, MetaCyc_GI76_524_MONOMER, CPR_2343, MetaCyc_GI76_2357_MONOMER, CPR_2540, CPR_0842, CPR_1265, MetaCyc_GI76_861_MONOMER, MetaCyc_GI76_1280_MONOMER, CPR_2342, MetaCyc_GI76_2356_MONOMER, CPR_2032, MetaCyc_GI76_2557_MONOMER, MetaCyc_GI76_2300_MONOMER

Subsystem: Butanoate metabolism